# Cardiolipin Biosynthesis CL(20:3(11Z,14Z,17Z)/20:2(11Z,14Z)/20:4(5Z,8Z,11Z,14Z)/20:5(5Z,8Z,11Z,14Z,17Z)) (SMP0246919)

Organism: Homo sapiens
Category: Metabolite Pathway / Metabolic

## Summary
Cardiolipin (CL) is an important component of the inner mitochondrial membrane where it constitutes about 20% of the total lipid composition. It is essential for the optimal function of numerous enzymes that are involved in mitochondrial energy metabolism (Wikipedia). Cardiolipin biosynthesis occurs mainly in the mitochondria, but there also exists an alternative synthesis route for CDP-diacylglycerol that takes place in the endoplasmic reticulum. This second route may supplement this pathway. All membrane-localized enzymes are coloured dark green in the image. First, dihydroxyacetone phosphate (or glycerone phosphate) from glycolysis is used by the cytosolic enzyme glycerol-3-phosphate dehydrogenase [NAD(+)] to synthesize sn-glycerol 3-phosphate. Second, the mitochondrial outer membrane enzyme glycerol-3-phosphate acyltransferase esterifies an acyl-group to the sn-1 position of sn-glycerol 3-phosphate to form 1-acyl-sn-glycerol 3-phosphate (lysophosphatidic acid or LPA). Third, the enzyme 1-acyl-sn-glycerol-3-phosphate acyltransferase converts LPA into phosphatidic acid (PA or 1,2-diacyl-sn-glycerol 3-phosphate) by esterifying an acyl-group to the sn-2 position of the glycerol backbone. PA is then transferred to the inner mitochondrial membrane to continue cardiolipin synthesis. Fourth, magnesium-dependent phosphatidate cytidylyltransferase catalyzes the conversion of PA into CDP-diacylglycerol. Fifth, CDP-diacylglycerol--glycerol-3-phosphate 3-phosphatidyltransferase synthesizes phosphatidylglycerophosphate (PGP). Sixth, phosphatidylglycerophosphatase and protein-tyrosine phosphatase dephosphorylates PGP to form phosphatidylglycerol (PG). Last, cardiolipin synthase catalyzes the synthesis of cardiolipin by transferring a phosphatidyl group from a second CDP-diacylglycerol to PG. It requires a divalent metal cation cofactor.

## Reactions among these elements
1. Dihydroxyacetone phosphate + NADH => Glycerol 3-phosphate + NAD; catalyst: Glycerol-3-phosphate dehydrogenase [NAD(+)], cytoplasmic (GPD1)

## Proteins
Glycerol-3-phosphate dehydrogenase [NAD(+)], cytoplasmic (GPD1, P21695); 1-Acyl-sn-glycerol-3-phosphate acyltransferase epsilon (AGPAT5, Q9NUQ2); Phosphatidate cytidylyltransferase 2 (CDS2, O95674); CDP-diacylglycerol--glycerol-3-phosphate 3-phosphatidyltransferase, mitochondrial (PGS1, Q32NB8); Phosphatidylglycerophosphatase and protein-tyrosine phosphatase 1 (PTPMT1, Q8WUK0); Cardiolipin synthase (CRLS1, Q9UJA2); Glycerol-3-phosphate acyltransferase

## Genes in the diagram
GPAM

## Metabolites
CDP-DG(20:4(5Z,8Z,11Z,14Z)/20:5(5Z,8Z,11Z,14Z,17Z)); Coenzyme A; Cytidine monophosphate; Cytidine triphosphate; Dihydroxyacetone phosphate; Eicosadienoyl-CoA; Eicosatrienoyl-CoA; Glycerol 3-phosphate; Hydrogen Ion; NAD; NADH; PG(16:0/16:0); Phosphate; Pyrophosphate; Water

## References
PMID 16678169, PMID 21173190, PMID 22409430, PMID 18238778, PMID 24549054, PMID 7772607, PMID 14702039, PMID 17974005